filtered-Reactions.tbl (DriesClose/Validation-PaRMMoSaHN): UDP-N-acetyl-D-glucosamine biosynthesis I
Organism: an organism or community that the file does not name
9 reactions and 4 genes.

reaction | equation | compartment | EC | gene rule | PMID
rxn00558_c0: D-glucose-6-phosphate aldose-ketose-isomerase | D-glucose-6-phosphate <=> D-fructose-6-phosphate | cytosol | 5.3.1.9 | EABAIN_11900 | -
rxn00555_c0: L-glutamine:D-fructose-6-phosphate isomerase (deaminating) | L-Glutamine + D-fructose-6-phosphate <=> L-Glutamate + D-Glucosamine phosphate | cytosol | 2.6.1.16, 5.3.1.19 | EABAIN_05665 | -
rxn15064_c0: L-glutamine:D-fructose-6-phosphate isomerase (deaminating) | L-Glutamine + 6-O-phosphonato-beta-D-fructofuranose <=> L-Glutamate + D-Glucosamine phosphate | cytosol | 2.6.1.16, 5.3.1.19 | EABAIN_05665 | -
rxn01485_c0: D-Glucosamine 1-phosphate 1,6-phosphomutase | D-Glucosamine1-phosphate <=> D-Glucosamine phosphate | cytosol | 5.4.2.10 | EABAIN_02335 | -
rxn02380_c0: beta-D-Glucose 6-phosphate ketol-isomerase | beta-D-Glucose 6-phosphate <=> D-fructose-6-phosphate | cytosol | 5.3.1.9 | EABAIN_11900 | -
rxn01977_c0: alpha-D-Glucose 6-phosphate ketol-isomerase | D-glucose-6-phosphate <=> beta-D-Glucose 6-phosphate | cytosol | 5.3.1.9 | EABAIN_11900 | -
rxn03638_c0: Acetyl-CoA:D-glucosamine-1-phosphate N-acetyltransferase | Acetyl-CoA + D-Glucosamine1-phosphate => H+ + CoA + N-Acetyl-D-glucosamine1-phosphate | cytosol | 2.3.1.157 | EABAIN_10535 | -
rxn00293_c0: UTP:N-acetyl-alpha-D-glucosamine-1-phosphate uridylyltransferase | UTP + N-Acetyl-D-glucosamine1-phosphate <=> PPi + UDP-N-acetylglucosamine | cytosol | 2.7.7.23 | EABAIN_10535 | -
rxn15364_c0: alpha-D-Glucose 6-phosphate ketol-isomerase | 6-O-phosphonato-alpha-D-glucopyranose <=> 6-O-phosphonato-beta-D-fructofuranose | cytosol | 5.3.1.9 | EABAIN_11900 | -